One subsystem of Lactobacillus sp. UMNPBX4 (Tjmoutinho/Lactobacillus), a genome-scale metabolic model of Lactobacillus sp. UMNPBX4: 9 reactions and 9 genes.
The model file names no subsystems; reactions are grouped by the subsystem or pathway that their identifiers have in BiGG, VMH, KEGG or MetaCyc, so a group may be only a fragment of its pathway.

1. alpha,alpha-Trehalose:orthophosphate beta-D-glucosyltransferase, EC 2.4.1.64
   Phosphate + TRHL ⇌ D-Glucose + beta-D-Glucose 1-phosphate  (cytosol)
   Genes: 2042043_._3_._peg_._1056

2. Maltose:phosphate 1-beta-D-glucosyltransferase, EC 2.4.1.8
   Phosphate + Maltose ⇌ D-Glucose + beta-D-Glucose 1-phosphate  (cytosol)
   Genes: 2042043_._3_._peg_._1056

3. alpha,alpha-Trehalose-6-phosphate phosphoglucohydrolase, EC 3.2.1.122, 3.2.1.93
   H2O + Trehalose 6-phosphate ⇌ D-Glucose + D-glucose-6-phosphate  (cytosol)
   Genes: 2042043_._3_._peg_._1801

4. Maltodextrin glucosidase (maltotriose), EC 2.4.1.8, 3.2.1.20
   H2O + Amylotriose ⇌ D-Glucose + Maltose  (cytosol)
   Genes: 2042043_._3_._peg_._1054

5. maltose glucohydrolase, EC 3.2.1.20
   H2O + Maltose → 2 D-Glucose  (cytosol)
   Genes: 2042043_._3_._peg_._1054 or 2042043_._3_._peg_._447

6. beta-D-Glucose 1-phosphate 1,6-phosphomutase, EC 5.4.2.6
   beta-D-Glucose 1-phosphate ⇌ beta-D-Glucose 6-phosphate  (cytosol)
   Genes: 2042043_._3_._peg_._1057 or 2042043_._3_._peg_._1057

7. Maltose-6'-phosphate 6-phosphoglucohydrolase, EC 3.2.1.122
   H2O + maltose-6-phosphate → D-Glucose + D-glucose-6-phosphate  (cytosol)
   Genes: 2042043_._3_._peg_._1557

8. sucrose:phosphate alpha-D-glucosyltransferase, EC 2.4.1.7
   Phosphate + Sucrose ⇌ D-Fructose + Glucose-1-phosphate  (cytosol)
   Genes: 2042043_._3_._peg_._1223 or 2042043_._3_._peg_._1854

9. 3-phospho-D-glyceroyl-phosphate:alpha-D-glucose-1-phosphate 6-phosphotransferase, EC 2.7.1.106
   H+ + Glucose-1-phosphate + 1,3-Bisphospho-D-glycerate ⇌ 3-Phosphoglycerate + alpha-D-glucose-1,6-biphosphate  (cytosol)
   Genes: 2042043_._3_._peg_._962

Subsystem: Starch and sucrose metabolism